One subsystem of AGORA2 Bacillus cereus VD146, a genome-scale metabolic model of Bacillus cereus VD146, version 2.01: 186 reactions and 265 genes (part 1 of 2).

- 2-Hydroxyphenylacetate [extracellular space] + proton [extracellular space] <-> 2-Hydroxyphenylacetate [cytosol] + proton [cytosol]. 2-Hydroxyphenylacetate transport in via proton symport reversible, no gene assigned.
- 2-Oxobutanoate [extracellular space] + proton [extracellular space] <-> 2-Oxobutanoate [cytosol] + proton [cytosol]. 2-Oxobutanoate transport via proton symport, reversible, no gene assigned.
- 5-Aminosalicylic Acid (Mesalamine) [extracellular space] <-> 5-Aminosalicylic Acid (Mesalamine) [cytosol]. 5-aminosalicylic acid permease, no gene assigned.
- 5-Fluorouracil [extracellular space] <-> 5-Fluorouracil [cytosol]. 5-Fluorouracil transport via Faciliated Diffusion, encoded by 1053236.3.5100.peg.
- 4-Aminobutanoate [extracellular space] + proton [extracellular space] <-> 4-Aminobutanoate [cytosol] + proton [cytosol]. Transport of 4-Aminobutyrate  via Proton Symport, Reversible, encoded by IK1_RS17625.
- N-Acetyl-5-Aminosalicylic Acid [cytosol] <-> N-Acetyl-5-Aminosalicylic Acid [extracellular space]. N-Acetyl-5-Aminosalicylic Acid permease, no gene assigned.
- Acetoacetate [extracellular space] + proton [extracellular space] <-> Acetoacetate [cytosol] + proton [cytosol]. Acetoacetate Transport via Proton Symport, encoded by IK1_RS15650.
- Acetaldehyde [extracellular space] <-> Acetaldehyde [cytosol]. Acetaldehyde Reversible Transport, no gene assigned.
- N-acetyl-D-glucosamine [extracellular space] + Phosphoenolpyruvate [cytosol] -> N-acetyl-D-glucosamine 6-phosphate(2-) [cytosol] + Pyruvate [cytosol]. N-Acetyl-D-glucosamine transport via PEP:Pyr PTS (EC 2.7.1.69), encoded by (IK1_RS29370 or IK1_RS19570) and unknown gene and (IK1_RS29370 or IK1_RS19570) and IK1_RS19560.
- proton [extracellular space] + Pyruvate [extracellular space] <-> proton [cytosol] + Pyruvate [cytosol]. Transport of Pyruvate Reversible via Proton Symport, no gene assigned.
- N-Acetylisoniazid [cytosol] <-> N-Acetylisoniazid [extracellular space]. N-Acetylisoniazid permease, no gene assigned.
- (R)-Acetoin [extracellular space] <-> (R)-Acetoin [cytosol]. R acetoin diffusion, no gene assigned.
- Acetate [extracellular space] <-> Acetate [cytosol]. acetate transporter, no gene assigned.
- Adenosine [extracellular space] + proton [extracellular space] <-> Adenosine [cytosol] + proton [cytosol]. Adenosine Transport Cnt3, no gene assigned.
- Adenosylcobalamin [extracellular space] + ATP [cytosol] + Water [cytosol] -> Adenosylcobalamin [cytosol] + ADP [cytosol] + proton [cytosol] + hydrogenphosphate [cytosol]. Adenosylcobalamin transport via ABC system, encoded by 1053236.3.4285_54.peg or 1053236.3.4985_54.peg or 1053236.3.4986_56.peg.
- L-alanyl-L-aspartate [extracellular space] + ATP [cytosol] + Water [cytosol] -> ADP [cytosol] + L-alanyl-L-aspartate [cytosol] + proton [cytosol] + hydrogenphosphate [cytosol]. L-alanyl-L-aspartate transport via ABC system, encoded by (IK1_RS28285 or IK1_RS28085 or IK1_RS04755 or IK1_RS06075) or (IK1_RS28075 or IK1_RS10920 or IK1_RS02755 or IK1_RS28275 or IK1_RS01980 or IK1_RS04745 or IK1_RS06065) or (IK1_RS06070 or IK1_RS04750 or IK1_RS28080 or IK1_RS28280) or (IK1_RS16820 or IK1_RS13780 or IK1_RS04470 or IK1_RS16815 or IK1_RS28260 or IK1_RS28090 or IK1_RS13590 or IK1_RS03390 or IK1_RS09925 or IK1_RS16825 or IK1_RS28265 or IK1_RS28120 or IK1_RS06055 or IK1_RS28115 or IK1_RS04735 or IK1_RS06085 or IK1_RS09080).
- L-alanyl-L-glutamine [extracellular space] + ATP [cytosol] + Water [cytosol] -> ADP [cytosol] + L-alanyl-L-glutamine [cytosol] + proton [cytosol] + hydrogenphosphate [cytosol]. L-alanyl-L-glutamine transport via ABC system, encoded by (IK1_RS28085 or IK1_RS04755 or IK1_RS06075 or IK1_RS28285) or (IK1_RS04745 or IK1_RS06065 or IK1_RS02755 or IK1_RS28075 or IK1_RS10920 or IK1_RS01980 or IK1_RS28275) or (IK1_RS04750 or IK1_RS06070 or IK1_RS28080 or IK1_RS28280) or (IK1_RS04470 or IK1_RS28260 or IK1_RS16815 or IK1_RS16820 or IK1_RS13780 or IK1_RS13590 or IK1_RS03390 or IK1_RS09925 or IK1_RS28090 or IK1_RS28265 or IK1_RS16825 or IK1_RS28120 or IK1_RS04735 or IK1_RS09080 or IK1_RS06085 or IK1_RS06055 or IK1_RS28115).
- L-alanyl-L-glutamate [extracellular space] + ATP [cytosol] + Water [cytosol] -> ADP [cytosol] + L-alanyl-L-glutamate [cytosol] + proton [cytosol] + hydrogenphosphate [cytosol]. L-alanyl-L-glutamate transport via ABC system, encoded by (IK1_RS28085 or IK1_RS04755 or IK1_RS06075 or IK1_RS28285) or (IK1_RS01980 or IK1_RS28275 or IK1_RS10920 or IK1_RS28075 or IK1_RS02755 or IK1_RS06065 or IK1_RS04745) or (IK1_RS28280 or IK1_RS06070 or IK1_RS04750 or IK1_RS28080) or (IK1_RS04470 or IK1_RS28260 or IK1_RS16815 or IK1_RS16820 or IK1_RS13780 or IK1_RS13590 or IK1_RS03390 or IK1_RS09925 or IK1_RS28090 or IK1_RS28265 or IK1_RS16825 or IK1_RS28120 or IK1_RS04735 or IK1_RS09080 or IK1_RS06085 or IK1_RS06055 or IK1_RS28115).
- L-alanylglycine [extracellular space] + ATP [cytosol] + Water [cytosol] -> ADP [cytosol] + L-alanylglycine [cytosol] + proton [cytosol] + hydrogenphosphate [cytosol]. L-alanylglycine transport via ABC system, encoded by (IK1_RS28285 or IK1_RS28085 or IK1_RS04755 or IK1_RS06075) or (IK1_RS04745 or IK1_RS06065 or IK1_RS10920 or IK1_RS28075 or IK1_RS02755 or IK1_RS01980 or IK1_RS28275) or (IK1_RS28280 or IK1_RS06070 or IK1_RS04750 or IK1_RS28080) or (IK1_RS28120 or IK1_RS28265 or IK1_RS16825 or IK1_RS09080 or IK1_RS06085 or IK1_RS04735 or IK1_RS28115 or IK1_RS06055 or IK1_RS28260 or IK1_RS16815 or IK1_RS04470 or IK1_RS13780 or IK1_RS16820 or IK1_RS09925 or IK1_RS13590 or IK1_RS03390 or IK1_RS28090).
- L-alanyl-L-histidine [extracellular space] + ATP [cytosol] + Water [cytosol] -> ADP [cytosol] + L-alanyl-L-histidine [cytosol] + proton [cytosol] + hydrogenphosphate [cytosol]. L-alanyl-L-histidine transport via ABC system, encoded by (IK1_RS28085 or IK1_RS04755 or IK1_RS06075 or IK1_RS28285) or (IK1_RS04745 or IK1_RS06065 or IK1_RS28075 or IK1_RS02755 or IK1_RS10920 or IK1_RS28275 or IK1_RS01980) or (IK1_RS28280 or IK1_RS04750 or IK1_RS06070 or IK1_RS28080) or (IK1_RS03390 or IK1_RS13590 or IK1_RS09925 or IK1_RS28090 or IK1_RS04470 or IK1_RS28260 or IK1_RS16815 or IK1_RS16820 or IK1_RS13780 or IK1_RS04735 or IK1_RS09080 or IK1_RS06085 or IK1_RS06055 or IK1_RS28115 or IK1_RS28265 or IK1_RS16825 or IK1_RS28120).
- L-alanyl-L-leucine [extracellular space] + ATP [cytosol] + Water [cytosol] -> ADP [cytosol] + L-alanyl-L-leucine [cytosol] + proton [cytosol] + hydrogenphosphate [cytosol]. L-alanyl-L-leucine transport via ABC system, encoded by (IK1_RS04755 or IK1_RS28085 or IK1_RS06075 or IK1_RS28285) or (IK1_RS28075 or IK1_RS02755 or IK1_RS10920 or IK1_RS01980 or IK1_RS28275 or IK1_RS04745 or IK1_RS06065) or (IK1_RS06070 or IK1_RS04750 or IK1_RS28080 or IK1_RS28280) or (IK1_RS28090 or IK1_RS03390 or IK1_RS13590 or IK1_RS09925 or IK1_RS16820 or IK1_RS13780 or IK1_RS04470 or IK1_RS16815 or IK1_RS28260 or IK1_RS06055 or IK1_RS28115 or IK1_RS04735 or IK1_RS06085 or IK1_RS09080 or IK1_RS28265 or IK1_RS16825 or IK1_RS28120).
- L-alanine [extracellular space] <-> L-alanine [cytosol]. Transport of Alanine via Pat4, encoded by 1053236.3.587.peg.
- L-alanyl-L-threonine [extracellular space] + ATP [cytosol] + Water [cytosol] -> ADP [cytosol] + L-alanyl-L-threonine [cytosol] + proton [cytosol] + hydrogenphosphate [cytosol]. L-alanyl-L-threonine transport via ABC system, encoded by (IK1_RS28085 or IK1_RS06075 or IK1_RS04755 or IK1_RS28285) or (IK1_RS06065 or IK1_RS04745 or IK1_RS01980 or IK1_RS28275 or IK1_RS02755 or IK1_RS28075 or IK1_RS10920) or (IK1_RS28280 or IK1_RS28080 or IK1_RS04750 or IK1_RS06070) or (IK1_RS09925 or IK1_RS03390 or IK1_RS13590 or IK1_RS28090 or IK1_RS28260 or IK1_RS16815 or IK1_RS04470 or IK1_RS13780 or IK1_RS16820 or IK1_RS09080 or IK1_RS06085 or IK1_RS04735 or IK1_RS28115 or IK1_RS06055 or IK1_RS28120 or IK1_RS28265 or IK1_RS16825).
- L-alanine [extracellular space] + Sodium [extracellular space] -> L-alanine [cytosol] + Sodium [cytosol]. Alanine-Sodium Symporter, encoded by IK1_RS24450 or IK1_RS13505 or IK1_RS24445 or IK1_RS30095 or IK1_RS24395.
- Arbutin [extracellular space] + Phosphoenolpyruvate [cytosol] -> Arbutin 6-phosphate [cytosol] + Pyruvate [cytosol]. arbutin transport via PEP:Pyr PTS, encoded by unknown gene and IK1_RS19560 and unknown genes.
- L-arabinose [extracellular space] + ATP [cytosol] + Water [cytosol] -> ADP [cytosol] + L-arabinose [cytosol] + proton [cytosol] + hydrogenphosphate [cytosol]. L-arabinose transport via ABC system (EC 3.6.3.17), encoded by IK1_RS14340.
- L-arginine [extracellular space] + ATP [cytosol] + Water [cytosol] -> ADP [cytosol] + L-arginine [cytosol] + proton [cytosol] + hydrogenphosphate [cytosol]. L-arginine transport via ABC system (EC 3.6.3.21), encoded by 1053236.3.4763_27.peg.
- L-arginine [extracellular space] + Ornithine [cytosol] <-> L-arginine [cytosol] + Ornithine [extracellular space]. Y+Lat2 Utilized Transport, encoded by 1053236.3.1184.peg or 1053236.3.1494.peg or 1053236.3.2871.peg or 1053236.3.525.peg.
- L-arginine [extracellular space] + proton [extracellular space] -> L-arginine [cytosol] + proton [cytosol]. L arginine transport in via proton symport, encoded by IK1_RS15640 or IK1_RS30120 or IK1_RS29340 or IK1_RS30385.
- Arsenobetaine [extracellular space] + ATP [cytosol] + Water [cytosol] -> ADP [cytosol] + Arsenobetaine [cytosol] + proton [cytosol] + hydrogenphosphate [cytosol]. arsenobetaine transport in via ABC system, encoded by (IK1_RS10965 or IK1_RS13300) and (IK1_RS10965 or IK1_RS13310) and (IK1_RS13305 or IK1_RS10960).
- Arsenobetaine [extracellular space] + proton [extracellular space] <-> Arsenobetaine [cytosol] + proton [cytosol]. arsenobetaine transport in via proton symport, encoded by IK1_RS25230 or IK1_RS03025.
- L-asparagine [extracellular space] + proton [extracellular space] <-> L-asparagine [cytosol] + proton [cytosol]. L-asparagine reversible transport via proton symport, no gene assigned.
- arsenite [extracellular space] <-> arsenite [cytosol]. arsenite transport via diffusion, encoded by (WP_016120981.1 or WP_016120576.1 or WP_016121068.1) or (IK1_RS23765 or IK1_RS16385 or IK1_RS25170).
- arsenate [extracellular space] <-> arsenate [cytosol]. Arsenate transport via permease, encoded by (WP_016121068.1 or WP_016120981.1 or WP_016120576.1) or (IK1_RS16385 or IK1_RS25170 or IK1_RS23765).
- L-aspartate [extracellular space] + proton [extracellular space] <-> L-aspartate [cytosol] + proton [cytosol]. L-aspartate reversible transport via proton symport, encoded by IK1_RS07275 or IK1_RS08790.
- (R)-3-hydroxybutyrate [extracellular space] <-> (R)-3-hydroxybutyrate [cytosol]. Transport of (R)-3-hydroxybutanoate [extraorganism-cytosol](passive), encoded by IK1_RS10720.
- R R 2 3 Butanediol [cytosol] <-> R R 2 3 Butanediol [extracellular space]. R R butanediol transport inout via diffusion reversible, no gene assigned.
- ATP [cytosol] + Biotin [extracellular space] + Water [cytosol] -> ADP [cytosol] + Biotin [cytosol] + proton [cytosol] + hydrogenphosphate [cytosol]. Biotin transport via ABC system, encoded by 1053236.3.4147_16.peg or 1053236.3.5502_16.peg.
- Butyrate [extracellular space] + proton [extracellular space] <-> Butyrate [cytosol] + proton [cytosol]. Butyrate Transport via Proton Symport, Reversible, encoded by IK1_RS15650.
- Benzamide [extracellular space] + proton [extracellular space] <-> Benzamide [cytosol] + proton [cytosol]. Benzamide transport via proton symport, no gene assigned.
- benzoate [cytosol] -> benzoate [extracellular space]. beta-glucuronidase reaction product export Benzoate, no gene assigned.
- calcium(2+) [extracellular space] + proton [cytosol] -> calcium(2+) [cytosol] + proton [extracellular space]. Calcium transport via proton antiport, irreversible, encoded by IK1_RS29280 or WP_002186858.1.
- ATP [cytosol] + Cadmium [cytosol] + Water [cytosol] -> ADP [cytosol] + Cadmium [extracellular space] + proton [cytosol] + hydrogenphosphate [cytosol]. cadmium transport out via ABC system (EC 3.6.3.3, 3.6.3.46), encoded by IK1_RS29230 or IK1_RS11430 or IK1_RS17660.
- Cadmium [cytosol] + proton [extracellular space] + potassium [extracellular space] <-> Cadmium [extracellular space] + proton [cytosol] + potassium [cytosol]. cadmium transport out via antiport, reversible, encoded by IK1_RS17680 or IK1_RS08630.
- potassium [extracellular space] <-> potassium [cytosol]. potassium transport via uniport reversible (facilitated diffusion), no gene assigned.
- proton [extracellular space] + potassium [cytosol] -> proton [cytosol] + potassium [extracellular space]. potassium proton antiporter irreversible, encoded by IK1_RS06710 or IK1_RS06665 or IK1_RS19205.
- ATP [cytosol] + Water [cytosol] + potassium [extracellular space] -> ADP [cytosol] + proton [extracellular space] + potassium [cytosol] + hydrogenphosphate [cytosol]. H+/K+ Gastric/Non-Gastric P-ATPase And ABC ATPase (EC 3.6.3.10, 3.6.3.12), encoded by IK1_RS04000 or IK1_RS03995 or IK1_RS04005.
- proton [extracellular space] + potassium [extracellular space] + Zinc [cytosol] <-> proton [cytosol] + potassium [cytosol] + Zinc [extracellular space]. Zinc transport out via antiport, encoded by IK1_RS17680 or IK1_RS08630.
- ATP [cytosol] + Water [cytosol] + Zinc [extracellular space] -> ADP [cytosol] + proton [cytosol] + hydrogenphosphate [cytosol] + Zinc [cytosol]. zinc transport via ABC system (EC 3.6.3.5), encoded by IK1_RS20755 and IK1_RS20750 and IK1_RS09895.
- cellobiose [extracellular space] + Phosphoenolpyruvate [cytosol] -> 6-Phospho-beta-D-glucosyl-(1,4)-D-glucose [cytosol] + Pyruvate [cytosol]. cellobiose transport via PEPPyr PTS, encoded by ((IK1_RS25115 or IK1_RS04225 or IK1_RS25090) and (IK1_RS25120 or IK1_RS25095 or IK1_RS04235)) or (IK1_RS25125 or IK1_RS25100 or IK1_RS04230).
- ATP [cytosol] + L-cysteinylglycine [extracellular space] + Water [cytosol] -> ADP [cytosol] + L-cysteinylglycine [cytosol] + proton [cytosol] + hydrogenphosphate [cytosol]. L-cysteinylglycine transport via ABC system, encoded by (IK1_RS04755 or IK1_RS28085 or IK1_RS06075 or IK1_RS28285) or (IK1_RS01980 or IK1_RS28275 or IK1_RS28075 or IK1_RS10920 or IK1_RS02755 or IK1_RS06065 or IK1_RS04745) or (IK1_RS28080 or IK1_RS04750 or IK1_RS06070 or IK1_RS28280) or (IK1_RS28120 or IK1_RS16825 or IK1_RS28265 or IK1_RS28115 or IK1_RS06055 or IK1_RS06085 or IK1_RS09080 or IK1_RS04735 or IK1_RS13780 or IK1_RS16820 or IK1_RS16815 or IK1_RS28260 or IK1_RS04470 or IK1_RS28090 or IK1_RS09925 or IK1_RS13590 or IK1_RS03390).
- Choline [extracellular space] + proton [extracellular space] <-> Choline [cytosol] + proton [cytosol]. choline transport via proton symport, reversible, encoded by IK1_RS26230.
- Citrate [extracellular space] + proton [extracellular space] -> Citrate [cytosol] + proton [cytosol]. citrate transport in via proton symport, no gene assigned.
- Carbon dioxide [extracellular space] <-> Carbon dioxide [cytosol]. CO2 Transporter via Diffusion, no gene assigned.
- Co2+ [cytosol] <-> Co2+ [extracellular space]. cobalt transport in/out via permease (no H+), encoded by WP_002067031.1 or IK1_RS19750 or IK1_RS09970.
- ATP [cytosol] + crotonobetaine [extracellular space] + Water [cytosol] -> ADP [cytosol] + crotonobetaine [cytosol] + proton [cytosol] + hydrogenphosphate [cytosol]. Crotono-betaine ABC transport, encoded by (IK1_RS13310 or IK1_RS10965) and (IK1_RS10965 or IK1_RS13300) and (IK1_RS10960 or IK1_RS13305).
- L-cysteine [extracellular space] + proton [extracellular space] <-> L-cysteine [cytosol] + proton [cytosol]. L-cysteine reversible transport via proton symport, no gene assigned.
- D-alanine [extracellular space] + proton [extracellular space] <-> D-alanine [cytosol] + proton [cytosol]. D-Alanine Transport via Proton Symport, encoded by IK1_RS30330 or (IK1_RS30330 and unknown gene).
- ATP [cytosol] + Dextrin [extracellular space] + Water [cytosol] -> ADP [cytosol] + Dextrin [cytosol] + proton [cytosol] + hydrogenphosphate [cytosol]. Dextrin uptake via ABC transporter, no gene assigned.
- ATP [cytosol] + Gemcitabine [extracellular space] + Water [cytosol] -> ADP [cytosol] + Gemcitabine [cytosol] + proton [cytosol] + hydrogenphosphate [cytosol]. Gemcitabine (2,2-difluorodeoxycytidine) Purine nucleoside ABC transporter, no gene assigned.
- 2,2-Difluorodeoxyuridine [cytosol] -> 2,2-Difluorodeoxyuridine [extracellular space]. 2,2-Difluorodeoxyuridine export, no gene assigned.
- ATP [cytosol] + 2-deoxy-D-ribose [extracellular space] + Water [cytosol] -> ADP [cytosol] + 2-deoxy-D-ribose [cytosol] + proton [cytosol] + hydrogenphosphate [cytosol]. Deoxyribose transport via ABC system, encoded by (IK1_RS30200 or IK1_RS04040) and IK1_RS30190 and IK1_RS30205 and (IK1_RS04045 or IK1_RS30195).
- proton [extracellular space] + D-serine [extracellular space] <-> proton [cytosol] + D-serine [cytosol]. d_Serine transport via proton symport, encoded by IK1_RS30330.
- proton [extracellular space] + D-lactate [extracellular space] <-> proton [cytosol] + D-lactate [cytosol]. D-Lactate Transport via Proton Symport, no gene assigned.
- Ethanol [extracellular space] + proton [extracellular space] <-> Ethanol [cytosol] + proton [cytosol]. ethanol reversible transport via proton symport, no gene assigned.
- 5-Fluorocytosine [extracellular space] <-> 5-Fluorocytosine [cytosol]. 5-fluorocytosine transport via Faciliated Diffusion, encoded by 1053236.3.5100.peg.
- ATP [cytosol] + Fe2+ [extracellular space] + Water [cytosol] -> ADP [cytosol] + Fe2+ [cytosol] + proton [cytosol] + hydrogenphosphate [cytosol]. iron (II) transport via ABC system, encoded by WP_016120953.1 or IK1_RS30425 or IK1_RS30430 or IK1_RS23265.
- ATP [cytosol] + Fe3+ [extracellular space] + Water [cytosol] -> ADP [cytosol] + Fe3+ [cytosol] + proton [cytosol] + hydrogenphosphate [cytosol]. iron (III) transport via ABC system (EC 3.6.3.30), no gene assigned.
- ATP [cytosol] + Ferrichrome [extracellular space] + Water [cytosol] -> ADP [cytosol] + Ferrichrome [cytosol] + proton [cytosol] + hydrogenphosphate [cytosol]. Ferrichrome transport via ABC module, encoded by (IK1_RS25935 or IK1_RS16405 or IK1_RS28920) and unknown genes.
- ATP [cytosol] + 2 Citrate [extracellular space] + Fe3+ [extracellular space] + Water [cytosol] -> ADP [cytosol] + 2 Citrate [cytosol] + Fe3+ [cytosol] + proton [cytosol] + hydrogenphosphate [cytosol]. iron (III) dicitrate transport via ABC system, encoded by IK1_RS16400 or IK1_RS10870.
- ATP [cytosol] + Folate [cytosol] + Water [cytosol] -> ADP [cytosol] + Folate [extracellular space] + proton [cytosol] + hydrogenphosphate [cytosol]. Folate Transport by ABCa11, encoded by 1053236.3.110_27.peg or 1053236.3.111_27.peg or 1053236.3.112_26.peg.
- Formate [extracellular space] + proton [extracellular space] <-> Formate [cytosol] + proton [cytosol]. formate transport in via proton symport, encoded by IK1_RS08370 or IK1_RS17645.
- D-Fructose [extracellular space] + Phosphoenolpyruvate [cytosol] -> D-Fructose 1-phosphate [cytosol] + Pyruvate [cytosol]. D-fructose transport via PEP:Pyr PTS, encoded by IK1_RS17595 and unknown gene and IK1_RS17595 and IK1_RS19560 and IK1_RS17595.
- D-Fructose [extracellular space] <-> D-Fructose [cytosol]. Transport of D-Fructose via Uniport, no gene assigned.
- galactitol [extracellular space] + Phosphoenolpyruvate [cytosol] -> Galactitol 1-phosphate [cytosol] + Pyruvate [cytosol]. Galactitol transport via PEP:Pyr PTS, encoded by unknown gene and IK1_RS19560 and unknown genes.
- D-Glucosamine [extracellular space] + Phosphoenolpyruvate [cytosol] -> D-Glucosamine 6-phosphate [cytosol] + Pyruvate [cytosol]. D-glucosamine transport via PEP:Pyr PTS, encoded by unknown gene and IK1_RS19560.
- ATP [cytosol] + gamma-butyrobetaine [extracellular space] + Water [cytosol] -> ADP [cytosol] + gamma-butyrobetaine [cytosol] + proton [cytosol] + hydrogenphosphate [cytosol]. gbbtn[c] ABC transport, encoded by (IK1_RS13305 or IK1_RS10960) and (IK1_RS10965 or IK1_RS13310) and (IK1_RS13300 or IK1_RS10965).
- glycolaldehyde [extracellular space] <-> glycolaldehyde [cytosol]. Glycoaldehydye reversible transport, no gene assigned.
- D-gluconate [extracellular space] + proton [extracellular space] <-> D-gluconate [cytosol] + proton [cytosol]. D-gluconate transport via proton symport, reversible, encoded by IK1_RS10935.
- ATP [cytosol] + D-glucose [extracellular space] + Water [cytosol] -> ADP [cytosol] + D-glucose [cytosol] + proton [cytosol] + hydrogenphosphate [cytosol]. D-glucose transport via ABC system (EC 3.6.3.17), encoded by IK1_RS14340.
- D-glucose [extracellular space] + Phosphoenolpyruvate [cytosol] -> D-Glucose 6-phosphate [cytosol] + Pyruvate [cytosol]. D-glucose transport via PEP:Pyr PTS, encoded by (unknown gene and IK1_RS25640 and unknown genes and IK1_RS25640 and unknown gene and IK1_RS19560) or (IK1_RS29040 and IK1_RS29040).
- L-glutamate [extracellular space] + proton [extracellular space] <-> L-glutamate [cytosol] + proton [cytosol]. L-glutamate transport via proton symport, reversible, encoded by IK1_RS07075 or (IK1_RS07275 or IK1_RS08790).
- ATP [cytosol] + Glycyl-L-asparagine [extracellular space] + Water [cytosol] -> ADP [cytosol] + Glycyl-L-asparagine [cytosol] + proton [cytosol] + hydrogenphosphate [cytosol]. Glycyl-L-asparagine transport via ABC system, encoded by (IK1_RS06075 or IK1_RS28085 or IK1_RS04755 or IK1_RS28285) or (IK1_RS28275 or IK1_RS01980 or IK1_RS10920 or IK1_RS28075 or IK1_RS02755 or IK1_RS06065 or IK1_RS04745) or (IK1_RS28280 or IK1_RS28080 or IK1_RS06070 or IK1_RS04750) or (IK1_RS13780 or IK1_RS16820 or IK1_RS28260 or IK1_RS16815 or IK1_RS04470 or IK1_RS28090 or IK1_RS09925 or IK1_RS03390 or IK1_RS13590 or IK1_RS28120 or IK1_RS28265 or IK1_RS16825 or IK1_RS28115 or IK1_RS06055 or IK1_RS09080 or IK1_RS06085 or IK1_RS04735).
- ATP [cytosol] + Glycyl-L-aspartate [extracellular space] + Water [cytosol] -> ADP [cytosol] + Glycyl-L-aspartate [cytosol] + proton [cytosol] + hydrogenphosphate [cytosol]. Glycyl-L-aspartate transport via ABC system, encoded by (IK1_RS06075 or IK1_RS28085 or IK1_RS04755 or IK1_RS28285) or (IK1_RS06065 or IK1_RS04745 or IK1_RS01980 or IK1_RS28275 or IK1_RS10920 or IK1_RS28075 or IK1_RS02755) or (IK1_RS28280 or IK1_RS28080 or IK1_RS04750 or IK1_RS06070) or (IK1_RS28120 or IK1_RS28265 or IK1_RS16825 or IK1_RS28115 or IK1_RS06055 or IK1_RS06085 or IK1_RS09080 or IK1_RS04735 or IK1_RS13780 or IK1_RS16820 or IK1_RS16815 or IK1_RS28260 or IK1_RS04470 or IK1_RS28090 or IK1_RS09925 or IK1_RS13590 or IK1_RS03390).
- ATP [cytosol] + glycine betaine [extracellular space] + Water [cytosol] -> ADP [cytosol] + glycine betaine [cytosol] + proton [cytosol] + hydrogenphosphate [cytosol]. Glycine betaine transport via ABC system, encoded by ((IK1_RS13305 or IK1_RS10960) and (IK1_RS10965 or IK1_RS13310) and (IK1_RS10965 or IK1_RS13300)) or (IK1_RS13305 or IK1_RS10960).
- glycine betaine [extracellular space] + proton [extracellular space] <-> glycine betaine [cytosol] + proton [cytosol]. Glycine betaine transport via proton symport, reversible, encoded by IK1_RS25230 or IK1_RS03025.
- ATP [cytosol] + Glycerol 3-phosphate [extracellular space] + Water [cytosol] -> ADP [cytosol] + Glycerol 3-phosphate [cytosol] + proton [cytosol] + hydrogenphosphate [cytosol]. sn-Glycerol 3-phosphate transport via ABC system (EC 3.6.3.20), encoded by IK1_RS29725 or (IK1_RS29740 or IK1_RS14355) or (IK1_RS14360 or IK1_RS29735) or IK1_RS29730.
- Glycerol 3-phosphate [extracellular space] + proton [extracellular space] -> Glycerol 3-phosphate [cytosol] + proton [cytosol]. glycerol-3-phosphate transport in via proton symport irreversible, encoded by WP_002125238.1 or IK1_RS30165.
- ATP [cytosol] + Gly-Cys [extracellular space] + Water [cytosol] -> ADP [cytosol] + Gly-Cys [cytosol] + proton [cytosol] + hydrogenphosphate [cytosol]. Gly-Cys ABC transporter, encoded by (IK1_RS04755 or IK1_RS28085 or IK1_RS06075 or IK1_RS28285) or (IK1_RS06065 or IK1_RS04745 or IK1_RS28275 or IK1_RS01980 or IK1_RS02755 or IK1_RS28075 or IK1_RS10920) or (IK1_RS28280 or IK1_RS04750 or IK1_RS06070 or IK1_RS28080) or (IK1_RS03390 or IK1_RS13590 or IK1_RS09925 or IK1_RS28090 or IK1_RS04470 or IK1_RS28260 or IK1_RS16815 or IK1_RS16820 or IK1_RS13780 or IK1_RS04735 or IK1_RS09080 or IK1_RS06085 or IK1_RS06055 or IK1_RS28115 or IK1_RS28265 or IK1_RS16825 or IK1_RS28120).
- Glycerol [cytosol] <-> Glycerol [extracellular space]. Glycerol Transport via Channel, encoded by IK1_RS02455 or IK1_RS05385.
- ATP [cytosol] + Glycyl-L-glutamine [extracellular space] + Water [cytosol] -> ADP [cytosol] + Glycyl-L-glutamine [cytosol] + proton [cytosol] + hydrogenphosphate [cytosol]. Glycyl-L-glutamine transport via ABC system, encoded by (IK1_RS28085 or IK1_RS06075 or IK1_RS04755 or IK1_RS28285) or (IK1_RS06065 or IK1_RS04745 or IK1_RS01980 or IK1_RS28275 or IK1_RS28075 or IK1_RS02755 or IK1_RS10920) or (IK1_RS28080 or IK1_RS06070 or IK1_RS04750 or IK1_RS28280) or (IK1_RS28120 or IK1_RS28265 or IK1_RS16825 or IK1_RS28115 or IK1_RS06055 or IK1_RS06085 or IK1_RS09080 or IK1_RS04735 or IK1_RS13780 or IK1_RS16820 or IK1_RS16815 or IK1_RS28260 or IK1_RS04470 or IK1_RS28090 or IK1_RS09925 or IK1_RS13590 or IK1_RS03390).

Subsystem: Transport, extracellular